Organism: Mus musculus
Category: Metabolic

## Summary
A triglyceride (TG, triacylglycerol, TAG, or triacylglyceride) is an ester derived from glycerol and three fatty acids. Triglycerides are the main constituents of body fat in humans and other animals, as well as vegetable fat. They are also present in the blood to enable the bidirectional transference of adipose fat and blood glucose from the liver, and are a major component of human skin oils (Wikipedia). De novo biosynthesis of triglycerides is also known as the phosphatidic acid pathway, and it is mainly associated with the liver and adipose tissue. All membrane-localized enzymes are coloured dark green in the image. First, dihydroxyacetone phosphate (or glycerone phosphate) from glycolysis is used by the cytosolic enzyme glycerol-3-phosphate dehydrogenase [NAD(+)] to synthesize sn-glycerol 3-phosphate. Second, the mitochondrial outer membrane enzyme glycerol-3-phosphate acyltransferase esterifies an acyl-group to the sn-1 position of sn-glycerol 3-phosphate to form 1-acyl-sn-glycerol 3-phosphate (lysophosphatidic acid or LPA). The next three steps are localized to the endoplasmic reticulum membrane. The enzyme 1-acyl-sn-glycerol-3-phosphate acyltransferase converts LPA into phosphatidic acid (1,2-diacyl-sn-glycerol 3-phosphate) by esterifying an acyl-group to the sn-2 position of the glycerol backbone. Next, magnesium-dependent phosphatidate phosphatase catalyzes the conversion of phosphatidic acid into diacylglycerol. Last, the enzyme diacylglycerol O-acyltransferase synthesizes triacylglycerol from diacylglycerol and a fatty acyl-CoA.

## Steps
1. NADH + Dihydroxyacetone phosphate + Hydrogen Ion => NAD + Glycerol 3-phosphate; catalyst: Glycerol-3-phosphate dehydrogenase [NAD(+)], cytoplasmic (Gpd1)
2. Eicosanoyl-CoA + Glycerol 3-phosphate => Coenzyme A + LPA(20:0/0:0); catalyst: Glycerol-3-phosphate acyltransferase 1, mitochondrial (Gpam)
3. Transport: LPA(20:0/0:0) [Mitochondrial Outer Membrane] => LPA(20:0/0:0) [Endoplasmic Reticulum Membrane]
4. LPA(20:0/0:0) + Octanoyl-CoA => Coenzyme A + PA(20:0/8:0); catalyst: 1-acyl-sn-glycerol-3-phosphate acyltransferase beta (Agpat2)
5. Water + PA(20:0/8:0) => DG(20:0/8:0/0:0) + Phosphate; catalyst: Phosphatidate phosphatase LPIN1 (Lpin1)
6. DG(20:0/8:0/0:0) + Isotetradecanoyl-CoA => TG(20:0/8:0/i-14:0) + Coenzyme A; catalyst: Diacylglycerol O-acyltransferase 1 (Dgat1)

## Linked pathways
Glycolysis via Dihydroxyacetone phosphate

## Proteins
Diacylglycerol O-acyltransferase 1 (Dgat1, Q9Z2A7); Glycerol-3-phosphate acyltransferase 1, mitochondrial (Gpam, Q61586); Phosphatidate phosphatase LPIN1 (Lpin1, Q91ZP3); 1-acyl-sn-glycerol-3-phosphate acyltransferase beta (Agpat2, Q8K3K7); Glycerol-3-phosphate dehydrogenase [NAD(+)], cytoplasmic (Gpd1, P13707)

## Metabolites
Coenzyme A; DG(20:0/8:0/0:0); Dihydroxyacetone phosphate; Eicosanoyl-CoA; Glycerol 3-phosphate; Hydrogen Ion; Isotetradecanoyl-CoA; LPA(20:0/0:0); NAD; NADH; Octanoyl-CoA; PA(20:0/8:0); Phosphate; TG(20:0/8:0/i-14:0); Water

Pathway: De Novo Triacylglycerol Biosynthesis TG(20:0/8:0/i-14:0) (SMP0101961, PW103001)